Carbohydrates and related molecules in an organism or community that the file does not name
Subsystem of SRR9205993.asm1 (Gibbons-Lab/2021_microbiome_course_data), a genome-scale metabolic model of an organism or community that the file does not name. It holds 6 reactions and 5 genes.
The model file names no subsystems; reactions are grouped by the subsystem or pathway that their identifiers have in BiGG, VMH, KEGG or MetaCyc, so a group may be only a fragment of its pathway.

1. Arabinose reductase, EC 1.1.1.2, 1.1.1.21
   L-Arabinose + H+ + NADPH ⇌ L Arabinitol + NADP+  (cytosol)
   Genes: k141_43_77

2. FORAMD, EC 3.5.1.49
   Formamide + H2O → Formate + Ammonium  (cytosol)
   Genes: k141_43_59

3. Glyoxalate carboligase, EC 4.1.1.47
   2 Glyoxylate + H+ → 2 Hydroxy 3 oxopropanoate + CO2  (cytosol)
   Genes: k141_24_36

4. 2 hydroxy 3 oxopropionate reductase  NAD, EC 1.1.1.60
   (R)-Glycerate + NAD+ ⇌ 2 Hydroxy 3 oxopropanoate + H+ + NADH  (cytosol)

5. Succinate dehydrogenase
   FADH2 [cytosol] + 2 H+ [extracellular space] + Menaquinone 7 [cytosol] → FAD [cytosol] + 2 H+ [cytosol] + Menaquinol 7 [cytosol]
   Genes: k141_29_67

6. Tartrate decarboxylase, EC 4.1.1.73
   H+ + L-tartrate → CO2 + (R)-Glycerate  (cytosol)
   Genes: k141_7_216

Genes: k141_43_77, k141_43_59, k141_24_36, k141_29_67, k141_7_216